Alanine and aspartate metabolism in Salmonella enterica subsp enterica serovar Montevideo str 42N
Subsystem of AGORA2 Salmonella enterica subsp enterica serovar Montevideo str 42N, a genome-scale metabolic model of Salmonella enterica subsp enterica serovar Montevideo str 42N, version 2.01. It holds 12 reactions and 20 genes.

- L-alanine <=> D-alanine in the cytosol. Alanine Racemase (EC 5.1.1.1), encoded by 763921.3.1790.peg or 763921.3.3266.peg. Rhea 20252; KEGG R00401; MetaNetX MNXR95693.
- 2 D-alanine + ATP => ADP + D-Alanyl-D-alanine + H+ + phosphate in the cytosol. D-alanine--D-alanine ligase (EC 6.3.2.4), no gene assigned. MetaNetX MNXR614.
- D-alanine + FAD + H2O => FADH2 + Ammonium + Pyruvate in the cytosol. D-Amino acid dehydrogenase (EC 1.4.99.1), encoded by WP_001266935.1 or SEEM42N_RS39585. MetaNetX MNXR82105.
- N-acetyl-L-aspartate(2-) + H2O => Acetate + L-aspartate in the cytosol. N-Acetyl-L-Aspartate Amidohydrolase (EC 3.5.1.15), encoded by SEEM42N_RS40865. MetaNetX MNXR101806.
- L-aspartate + ATP + L-citrulline => AMP + N(omega)-(L-Arginino)succinate + H+ + Diphosphate in the cytosol. Argininosuccinate Synthase (EC 6.3.4.5), encoded by 763921.3.577_23.peg. Rhea 10935; KEGG R01954; MetaNetX MNXR95949.
- N(omega)-(L-Arginino)succinate <=> L-arginine + Fumarate in the cytosol. Argininosuccinate Lyase (EC 4.3.2.1), encoded by 763921.3.2329_26.peg or 763921.3.844_25.peg. Rhea 24023; KEGG R01086; MetaNetX MNXR95948.
- L-aspartate + ATP + L-glutamine + H2O => AMP + L-asparagine + L-glutamate + H+ + Diphosphate in the cytosol. Asparagine Synthase (Glutamine-Hydrolysing) (EC 6.3.5.4), encoded by 763921.3.1174_11.peg. Rhea 12231; KEGG R00578; MetaNetX MNXR96059.
- L-aspartate + ATP + Ammonium <=> ADP + L-asparagine + H+ + phosphate in the cytosol. L Aspartate ammonia ligase ADP forming, encoded by WP_000442833.1 or SEEM42N_RS26530. MetaNetX MNXR93660.
- L-asparagine + H2O => L-aspartate + Ammonium in the cytosol. L-Asparagine Amidohydrolase / Cyanoamino Acid Metabolism / Nitrogen Metabolism Ec:3.5.1.1 Ec:3.5.1.38, encoded by 763921.3.3536_16.peg or 763921.3.4194_15.peg or 763921.3.765_15.peg. MetaNetX MNXR81754.
- L-aspartate + ATP + Ammonium => AMP + L-asparagine + H+ + Diphosphate in the cytosol. asparagine synthetase (EC 6.3.1.1), encoded by 763921.3.66.peg. MetaNetX MNXR81756.
- L-aspartate => Fumarate + Ammonium in the cytosol. L-aspartase (EC 4.3.1.1), encoded by WP_000069440.1 or SEEM42N_RS42540. Rhea 16604; KEGG R00490; MetaNetX MNXR96099.
- 2-Oxoglutarate + L-aspartate <=> L-glutamate + Oxaloacetate in the cytosol. Aspartate Transaminase (EC 2.6.1.1), encoded by 763921.3.1118.peg or 763921.3.1877.peg or 763921.3.3454.peg. Rhea 21827; KEGG R00355; MetaNetX MNXR96079.